Membrane Lipid Metabolism in Achromobacter xylosoxidans
Subsystem of Achromobacter xylosoxidans GCA_016599195.1 (cristalzucsd/Achromobacter_xylosoxidans), a genome-scale metabolic model of Achromobacter xylosoxidans. It holds 43 reactions and 44 genes.
The model file names no subsystems; reactions are grouped by the subsystem or pathway that their identifiers have in BiGG, VMH, KEGG or MetaCyc, so a group may be only a fragment of its pathway.

reaction | equation | compartment | EC | gene rule | PMID
Acyl-CoA dehydrogenase (octadecanoyl-CoA) | Stearoyl-CoA (n-C18:0CoA) + FAD <-> FADH2 + Trans-Octadec-2-enoyl-CoA | cytoplasm | - | G_MBK1981389__46__1 [MBK1981389.1] | -
3-hydroxyacyl-CoA dehydratase (3-hydroxyoctadecanoyl-CoA) | (S)-3-Hydroxyoctadecanoyl-CoA <-> Trans-Octadec-2-enoyl-CoA + H2O | cytoplasm | 4.2.1.134, 4.2.1.17 | G_MBK1977654__46__1 [MBK1977654.1] or G_MBK1977655__46__1 [MBK1977655.1] or G_MBK1977814__46__1 [MBK1977814.1] or G_MBK1978139__46__1 [MBK1978139.1] or G_MBK1978156__46__1 [MBK1978156.1] or G_MBK1979435__46__1 [MBK1979435.1] or G_MBK1979999__46__1 [MBK1979999.1] or G_MBK1980501__46__1 [MBK1980501.1] or G_MBK1980667__46__1 [MBK1980667.1] or G_MBK1980806__46__1 [MBK1980806.1] or G_MBK1981391__46__1 [MBK1981391.1] or G_MBK1981408__46__1 [MBK1981408.1] or G_MBK1981791__46__1 [MBK1981791.1] | -
3-cis-2-trans-enoyl-CoA isomerase | Octadecenoyl-CoA (n-C18:1CoA) <-> Trans-Octadec-2-enoyl-CoA | cytoplasm | 5.3.3.8 | G_MBK1981391__46__1 [MBK1981391.1] | -
Acyl-CoA dehydrogenase (dodecanoyl-CoA) | Dodecanoyl-CoA (n-C12:0CoA) + FAD <-> FADH2 + Trans-Dodec-2-enoyl-CoA | cytoplasm | 1.3.99.3, 1.3.99.-, 1.3.3.6, 1.3.8.8, 1.3.8.7 | G_MBK1978154__46__1 [MBK1978154.1] or G_MBK1980503__46__1 [MBK1980503.1] or G_MBK1981650__46__1 [MBK1981650.1] | -
3-hydroxyacyl-CoA dehydratase (3-hydroxydodecanoyl-CoA) | (S)-3-Hydroxydodecanoyl-CoA <-> H2O + Trans-Dodec-2-enoyl-CoA | cytoplasm | 4.2.1.17, 4.2.1.74 | G_MBK1977654__46__1 [MBK1977654.1] or G_MBK1977655__46__1 [MBK1977655.1] or G_MBK1977814__46__1 [MBK1977814.1] or G_MBK1978139__46__1 [MBK1978139.1] or G_MBK1978156__46__1 [MBK1978156.1] or G_MBK1979435__46__1 [MBK1979435.1] or G_MBK1979999__46__1 [MBK1979999.1] or G_MBK1980501__46__1 [MBK1980501.1] or G_MBK1980667__46__1 [MBK1980667.1] or G_MBK1980806__46__1 [MBK1980806.1] or G_MBK1981391__46__1 [MBK1981391.1] or G_MBK1981408__46__1 [MBK1981408.1] or G_MBK1981791__46__1 [MBK1981791.1] | -
Acyl-CoA dehydrogenase (octanoyl-CoA) | Octanoyl-CoA (n-C8:0CoA) + FAD <-> FADH2 + Trans-Oct-2-enoyl-CoA | cytoplasm | 1.3.99.3, 1.3.99.-, 1.3.3.6, 1.3.8.8, 1.3.8.7 | G_MBK1978154__46__1 [MBK1978154.1] or G_MBK1980503__46__1 [MBK1980503.1] or G_MBK1981650__46__1 [MBK1981650.1] | -
3-hydroxyacyl-CoA dehydratase (3-hydroxyoctanoyl-CoA) | (S)-3-Hydroxyoctanoyl-CoA <-> H2O + Trans-Oct-2-enoyl-CoA | cytoplasm | 4.2.1.17, 4.2.1.74 | G_MBK1977654__46__1 [MBK1977654.1] or G_MBK1977655__46__1 [MBK1977655.1] or G_MBK1977655__46__1 [MBK1977655.1] or G_MBK1977814__46__1 [MBK1977814.1] or G_MBK1977814__46__1 [MBK1977814.1] or G_MBK1977814__46__1 [MBK1977814.1] or G_MBK1979435__46__1 [MBK1979435.1] or G_MBK1979435__46__1 [MBK1979435.1] or G_MBK1980501__46__1 [MBK1980501.1] or G_MBK1980667__46__1 [MBK1980667.1] or G_MBK1980667__46__1 [MBK1980667.1] or G_MBK1981391__46__1 [MBK1981391.1] or G_MBK1981393__46__1 [MBK1981393.1] or G_MBK1981408__46__1 [MBK1981408.1] or G_MBK1981791__46__1 [MBK1981791.1] | -
Acyl-CoA dehydrogenase (hexanoyl-CoA) | Hexanoyl-CoA (n-C6:0CoA) + FAD <-> FADH2 + Trans-Hex-2-enoyl-CoA | cytoplasm | 1.3.99.3 | G_MBK1981389__46__1 [MBK1981389.1] | -
3-hydroxyacyl-CoA dehydratase (3-hydroxyhexanoyl-CoA) | (S)-3-Hydroxyhexanoyl-CoA <-> Trans-Hex-2-enoyl-CoA + H2O | cytoplasm | 4.2.1.17, 4.2.1.74 | G_MBK1977654__46__1 [MBK1977654.1] or G_MBK1977655__46__1 [MBK1977655.1] or G_MBK1977655__46__1 [MBK1977655.1] or G_MBK1977814__46__1 [MBK1977814.1] or G_MBK1977814__46__1 [MBK1977814.1] or G_MBK1977814__46__1 [MBK1977814.1] or G_MBK1979435__46__1 [MBK1979435.1] or G_MBK1979435__46__1 [MBK1979435.1] or G_MBK1980501__46__1 [MBK1980501.1] or G_MBK1980667__46__1 [MBK1980667.1] or G_MBK1980667__46__1 [MBK1980667.1] or G_MBK1981391__46__1 [MBK1981391.1] or G_MBK1981393__46__1 [MBK1981393.1] or G_MBK1981408__46__1 [MBK1981408.1] or G_MBK1981791__46__1 [MBK1981791.1] | -
Acyl-CoA dehydrogenase (decanoyl-CoA) | Decanoyl-CoA (n-C10:0CoA) + FAD <-> FADH2 + Trans-Dec-2-enoyl-CoA | cytoplasm | 1.3.99.3 | G_MBK1981389__46__1 [MBK1981389.1] | -
3-hydroxyacyl-CoA dehydratase (3-hydroxydecanoyl-CoA) | (S)-3-Hydroxydecanoyl-CoA <-> Trans-Dec-2-enoyl-CoA + H2O | cytoplasm | 4.2.1.17, 4.2.1.74 | - | -
Acyl-CoA dehydrogenase (tetradecanoyl-CoA) | Tetradecanoyl-CoA (n-C14:0CoA) + FAD <-> FADH2 + Trans-Tetradec-2-enoyl-CoA | cytoplasm | 1.3.99.3, 1.3.8.9, 1.3.99.-, 1.3.3.6, 1.3.8.8, 1.3.8.7 | G_MBK1978154__46__1 [MBK1978154.1] or G_MBK1980503__46__1 [MBK1980503.1] or G_MBK1981650__46__1 [MBK1981650.1] | -
3-hydroxyacyl-CoA dehydratase (3-hydroxytetradecanoyl-CoA) | (S)-3-Hydroxytetradecanoyl-CoA <-> H2O + Trans-Tetradec-2-enoyl-CoA | cytoplasm | 4.2.1.17, 4.2.1.74 | - | -
3-cis-2-trans-enoyl-CoA isomerase | Tetradecenoyl-CoA (n-C14:1CoA) <-> Trans-Tetradec-2-enoyl-CoA | cytoplasm | 5.3.3.8 | G_MBK1981391__46__1 [MBK1981391.1] | -
3-hydroxyacyl-CoA dehydrogenase (3-oxooctadecanoyl-CoA), peroxisomal | H+ + 3-Oxooctadecanoyl-CoA + NADH <-> (S)-3-Hydroxyoctadecanoyl-CoA + NAD+ | cytoplasm | 1.1.1.35 | G_MBK1977660__46__1 [MBK1977660.1] or G_MBK1979423__46__1 [MBK1979423.1] or G_MBK1981393__46__1 [MBK1981393.1] or G_MBK1981692__46__1 [MBK1981692.1] | -
Acetyl-CoA acyltransferase (hexadecanoyl-CoA), (r) | 3-Oxooctadecanoyl-CoA + CoA <-> Acetyl-CoA + Palmitoyl-CoA (n-C16:0CoA) | cytoplasm | - | G_MBK1981390__46__1 [MBK1981390.1] or G_MBK1980919__46__1 [MBK1980919.1] | -
Acetyl-CoA carboxylase | Acetyl-CoA + ATP + Bicarbonate -> H+ + ADP + Phosphate + Malonyl CoA | cytoplasm | 6.4.1.2 | (G_MBK1978542__46__1 [MBK1978542.1] and G_MBK1981440__46__1 [MBK1981440.1]) or G_MBK1977860__46__1 [MBK1977860.1] or G_MBK1977444__46__1 [MBK1977444.1] | -
Malonyl-CoA-ACP transacylase | Malonyl CoA + Acyl carrier protein <-> Malonyl-[acyl-carrier protein] + CoA | cytoplasm | 2.3.1.85, 2.3.1.86, 2.3.1.0, 2.3.1.39, 2.3.1.- | G_MBK1978556__46__1 [MBK1978556.1] | -
Beta-ketoacyl-ACP synthase | H+ + Acetyl-ACP + Malonyl-[acyl-carrier protein] -> Acetoacetyl-ACP + CO2 + Acyl carrier protein | cytoplasm | 2.3.1.180, 2.3.1.85, 2.3.1.86, 2.3.1.179, 2.3.1.-, 2.3.1.41 | G_MBK1978559__46__1 [MBK1978559.1] | -
Acetyl-CoA ACP transacylase | Acetyl-CoA + Acyl carrier protein <-> Acetyl-ACP + CoA | cytoplasm | 2.3.1.180, 2.3.1.85, 2.3.1.86, 2.3.1.179, 2.3.1.-, 2.3.1.38, 2.3.1.41 | G_MBK1978559__46__1 [MBK1978559.1] or G_MBK1980379__46__1 [MBK1980379.1] or G_MBK1978555__46__1 [MBK1978555.1] or G_MBK1979292__46__1 [MBK1979292.1] | -
Malonyl-ACP decarboxylase | H+ + Malonyl-[acyl-carrier protein] -> Acetyl-ACP + CO2 | cytoplasm | 4.1.1.87 | G_MBK1978559__46__1 [MBK1978559.1] | -
Beta-ketoacyl-ACP synthase (2) | H+ + Acetyl-CoA + Malonyl-[acyl-carrier protein] -> Acetoacetyl-ACP + CoA + CO2 | cytoplasm | 2.3.1.180 | G_MBK1978555__46__1 [MBK1978555.1] | -
Acetyl-CoA C-acyltransferase (tetradecanoyl-CoA) (r) | Acetyl-CoA + Tetradecanoyl-CoA (n-C14:0CoA) <-> 3-Oxohexadecanoyl-CoA + CoA | cytoplasm | 2.3.1.9, 2.3.1.16, 2.3.1.155 | G_MBK1977346__46__1 [MBK1977346.1] or G_MBK1979467__46__1 [MBK1979467.1] or G_MBK1980502__46__1 [MBK1980502.1] or G_MBK1980799__46__1 [MBK1980799.1] or G_MBK1981083__46__1 [MBK1981083.1] or G_MBK1981090__46__1 [MBK1981090.1] or G_MBK1981390__46__1 [MBK1981390.1] or G_MBK1981394__46__1 [MBK1981394.1] or G_MBK1981649__46__1 [MBK1981649.1] or G_MBK1980919__46__1 [MBK1980919.1] | -
3-hydroxyacyl-CoA dehydrogenase (3-oxohexadecanoyl-CoA) | 3-Oxohexadecanoyl-CoA + H+ + NADH <-> NAD+ + (S)-3-Hydroxyhexadecanoyl-CoA | cytoplasm | 1.1.1.35, 1.1.1.211 | G_MBK1977660__46__1 [MBK1977660.1] or G_MBK1979423__46__1 [MBK1979423.1] or G_MBK1980501__46__1 [MBK1980501.1] or G_MBK1980501__46__1 [MBK1980501.1] or G_MBK1981393__46__1 [MBK1981393.1] or G_MBK1981692__46__1 [MBK1981692.1] | -
3-hydroxyacyl-CoA dehydratase (3-hydroxyhexadecanoyl-CoA) | (S)-3-Hydroxyhexadecanoyl-CoA <-> H2O + Trans-Hexadec-2-enoyl-CoA | cytoplasm | 4.2.1.17, 4.2.1.74 | G_MBK1981391__46__1 [MBK1981391.1] | -
Acyl-CoA dehydrogenase (hexadecanoyl-CoA) | Palmitoyl-CoA (n-C16:0CoA) + FAD <-> FADH2 + Trans-Hexadec-2-enoyl-CoA | cytoplasm | 1.3.99.3, 1.3.8.9, 1.3.99.-, 1.3.3.6, 1.3.8.8, 1.3.8.7 | G_MBK1978154__46__1 [MBK1978154.1] or G_MBK1980503__46__1 [MBK1980503.1] or G_MBK1981650__46__1 [MBK1981650.1] | -
3-cis-2-trans-enoyl-CoA isomerase | Hexadecenoyl-CoA (n-C16:1CoA) <-> Trans-Hexadec-2-enoyl-CoA | cytoplasm | 5.3.3.8 | G_MBK1981391__46__1 [MBK1981391.1] | -
Acetyl-CoA C-acyltransferase (butanoyl-CoA) (r) | Acetyl-CoA + Butanoyl-CoA <-> 3-Oxohexanoyl-CoA + CoA | cytoplasm | 2.3.1.9, 2.3.1.16 | G_MBK1977346__46__1 [MBK1977346.1] or G_MBK1979467__46__1 [MBK1979467.1] or G_MBK1980502__46__1 [MBK1980502.1] or G_MBK1980799__46__1 [MBK1980799.1] or G_MBK1981083__46__1 [MBK1981083.1] or G_MBK1981090__46__1 [MBK1981090.1] or G_MBK1981390__46__1 [MBK1981390.1] or G_MBK1981394__46__1 [MBK1981394.1] or G_MBK1981649__46__1 [MBK1981649.1] or G_MBK1980919__46__1 [MBK1980919.1] | -
3-hydroxyacyl-CoA dehydrogenase (3-oxohexanoyl-CoA) | H+ + 3-Oxohexanoyl-CoA + NADH <-> NAD+ + (S)-3-Hydroxyhexanoyl-CoA | cytoplasm | 1.1.1.35, 1.1.1.211 | G_MBK1977660__46__1 [MBK1977660.1] or G_MBK1979423__46__1 [MBK1979423.1] or G_MBK1981393__46__1 [MBK1981393.1] or G_MBK1981692__46__1 [MBK1981692.1] | -
Acetyl-CoA C-acyltransferase (hexanoyl-CoA) (r) | Acetyl-CoA + Hexanoyl-CoA (n-C6:0CoA) <-> 3-Oxooctanoyl-CoA + CoA | cytoplasm | 2.3.1.9 | G_MBK1980919__46__1 [MBK1980919.1] | -
3-hydroxyacyl-CoA dehydrogenase (3-oxooctanoyl-CoA) | H+ + 3-Oxooctanoyl-CoA + NADH <-> NAD+ + (S)-3-Hydroxyoctanoyl-CoA | cytoplasm | 1.1.1.35, 1.1.1.211 | G_MBK1977660__46__1 [MBK1977660.1] or G_MBK1979423__46__1 [MBK1979423.1] or G_MBK1980501__46__1 [MBK1980501.1] or G_MBK1981391__46__1 [MBK1981391.1] or G_MBK1981393__46__1 [MBK1981393.1] or G_MBK1981692__46__1 [MBK1981692.1] | -
Acetyl-CoA C-acyltransferase (octanoyl-CoA) (r) | Acetyl-CoA + Octanoyl-CoA (n-C8:0CoA) <-> 3-Oxodecanoyl-CoA + CoA | cytoplasm | 2.3.1.9, 2.3.1.16 | G_MBK1977346__46__1 [MBK1977346.1] or G_MBK1979467__46__1 [MBK1979467.1] or G_MBK1980502__46__1 [MBK1980502.1] or G_MBK1980799__46__1 [MBK1980799.1] or G_MBK1981083__46__1 [MBK1981083.1] or G_MBK1981090__46__1 [MBK1981090.1] or G_MBK1981390__46__1 [MBK1981390.1] or G_MBK1981394__46__1 [MBK1981394.1] or G_MBK1981649__46__1 [MBK1981649.1] or G_MBK1980919__46__1 [MBK1980919.1] | -
3-hydroxyacyl-CoA dehydrogenase (3-oxodecanoyl-CoA) | H+ + 3-Oxodecanoyl-CoA + NADH <-> NAD+ + (S)-3-Hydroxydecanoyl-CoA | cytoplasm | 1.1.1.35, 1.1.1.211 | G_MBK1977660__46__1 [MBK1977660.1] or G_MBK1979423__46__1 [MBK1979423.1] or G_MBK1980501__46__1 [MBK1980501.1] or G_MBK1980501__46__1 [MBK1980501.1] or G_MBK1981393__46__1 [MBK1981393.1] or G_MBK1981692__46__1 [MBK1981692.1] | -
Acetyl-CoA C-acyltransferase (decanoyl-CoA) (r) | Acetyl-CoA + Decanoyl-CoA (n-C10:0CoA) <-> 3-Oxododecanoyl-CoA + CoA | cytoplasm | 2.3.1.9 | G_MBK1980919__46__1 [MBK1980919.1] | -
3-hydroxyacyl-CoA dehydrogenase (3-oxododecanoyl-CoA) | H+ + 3-Oxododecanoyl-CoA + NADH <-> NAD+ + (S)-3-Hydroxydodecanoyl-CoA | cytoplasm | 1.1.1.35, 1.1.1.211 | G_MBK1977660__46__1 [MBK1977660.1] or G_MBK1979423__46__1 [MBK1979423.1] or G_MBK1980501__46__1 [MBK1980501.1] or G_MBK1980501__46__1 [MBK1980501.1] or G_MBK1981393__46__1 [MBK1981393.1] or G_MBK1981692__46__1 [MBK1981692.1] | -
Acetyl-CoA C-acyltransferase (dodecanoyl-CoA) (r) | Acetyl-CoA + Dodecanoyl-CoA (n-C12:0CoA) <-> 3-Oxotetradecanoyl-CoA + CoA | cytoplasm | 2.3.1.9, 2.3.1.16 | G_MBK1977346__46__1 [MBK1977346.1] or G_MBK1979467__46__1 [MBK1979467.1] or G_MBK1980502__46__1 [MBK1980502.1] or G_MBK1980799__46__1 [MBK1980799.1] or G_MBK1981083__46__1 [MBK1981083.1] or G_MBK1981090__46__1 [MBK1981090.1] or G_MBK1981390__46__1 [MBK1981390.1] or G_MBK1981394__46__1 [MBK1981394.1] or G_MBK1981649__46__1 [MBK1981649.1] or G_MBK1980919__46__1 [MBK1980919.1] | -
3-hydroxyacyl-CoA dehydrogenase (3-oxotetradecanoyl-CoA) | H+ + 3-Oxotetradecanoyl-CoA + NADH <-> NAD+ + (S)-3-Hydroxytetradecanoyl-CoA | cytoplasm | 1.1.1.35, 1.1.1.211 | G_MBK1977660__46__1 [MBK1977660.1] or G_MBK1979423__46__1 [MBK1979423.1] or G_MBK1980501__46__1 [MBK1980501.1] or G_MBK1980501__46__1 [MBK1980501.1] or G_MBK1981393__46__1 [MBK1981393.1] or G_MBK1981692__46__1 [MBK1981692.1] | -
Acetyl-CoA C-acetyltransferase | 2 Acetyl-CoA <-> Acetoacetyl-CoA + CoA | cytoplasm | 2.3.1.9 | G_MBK1980919__46__1 [MBK1980919.1] | -
3-hydroxyacyl-CoA dehydrogenase (acetoacetyl-CoA) | H+ + Acetoacetyl-CoA + NADH <-> (S)-3-Hydroxybutanoyl-CoA + NAD+ | cytoplasm | 1.1.1.35 | G_MBK1977660__46__1 [MBK1977660.1] or G_MBK1979423__46__1 [MBK1979423.1] or G_MBK1981393__46__1 [MBK1981393.1] or G_MBK1981692__46__1 [MBK1981692.1] or G_MBK1980501__46__1 [MBK1980501.1] or G_MBK1980932__46__1 [MBK1980932.1] or G_MBK1981391__46__1 [MBK1981391.1] | -
3-hydroxyacyl-CoA dehydratase (3-hydroxybutanoyl-CoA) | (S)-3-Hydroxybutanoyl-CoA <-> H2O + Crotonoyl-CoA | cytoplasm | 4.2.1.150, 4.2.1.17, 4.2.1.55 | G_MBK1977654__46__1 [MBK1977654.1] or G_MBK1977655__46__1 [MBK1977655.1] or G_MBK1977655__46__1 [MBK1977655.1] or G_MBK1977814__46__1 [MBK1977814.1] or G_MBK1977814__46__1 [MBK1977814.1] or G_MBK1977814__46__1 [MBK1977814.1] or G_MBK1979435__46__1 [MBK1979435.1] or G_MBK1979435__46__1 [MBK1979435.1] or G_MBK1980501__46__1 [MBK1980501.1] or G_MBK1980667__46__1 [MBK1980667.1] or G_MBK1980667__46__1 [MBK1980667.1] or G_MBK1981391__46__1 [MBK1981391.1] or G_MBK1981393__46__1 [MBK1981393.1] or G_MBK1981408__46__1 [MBK1981408.1] or G_MBK1981791__46__1 [MBK1981791.1] | -
Acyl-CoA dehydrogenase (butanoyl-CoA) | FADH2 + Crotonoyl-CoA -> Butanoyl-CoA + FAD | cytoplasm | - | G_MBK1979773__46__1 [MBK1979773.1] | -
Acyl-CoA dehydrogenase (butanoyl-CoA) | Butanoyl-CoA + FAD -> FADH2 + Crotonoyl-CoA | cytoplasm | 1.3.99.3, 1.3.8.1, 1.3.99.-, 1.3.3.6, 1.3.8.7 | G_MBK1979773__46__1 [MBK1979773.1] or G_MBK1981651__46__1 [MBK1981651.1] | -
Acetyl-CoA:oxalate CoA-transferase | Acetyl-CoA + Oxalate <-> Acetate + Oxalyl-CoA | cytoplasm | - | G_MBK1977659__46__1 [MBK1977659.1] | -